# Vancomycin resistance - Burkholderia vietnamiensis LMG 10929
KEGG pathway bve01502
Organism: Burkholderia vietnamiensis LMG 10929 (Prokaryotes > Bacteria > Betaproteobacteria > Burkholderia)
Derived from the reference map by orthology, which does not show that the pathway is active here.
Class: Human Diseases > Drug resistance: antimicrobial

Vancomycin (VCM) is a glycopeptide antibiotic agent that inhibits the synthesis of peptidolgycan in the production of bacterial cell walls. It is active in most Gram-positive bacteria and acts by binding to the D-Ala-D-Ala C-terminus of pentapeptide, thus blocking the addition of subunits to the peptidoglycan backbone. The resistance to VCM was first described among enterococci in the late 1980s in Europe. Subsequently, vancomycin-resistant enteococci (VRE) have been observed in many countries. The genes encoding resistance are carried on plasmids that can tranfer themselves from cell to cell and on tranponsons that can jump from plamids to the chromosome. Up to now, at least six resistance operon types are characterized, namely VanA, VanB, VanC, VanD, VanE and VanG. The VanA and VanB operons are detected on plasmids or in the chromosome, whereas the rest are found in the chromosome. In addition, Streptomyces, which is non-pathogenic, non-glycopeptide-producing actinomycete, also shows high-level resistance to VCM. In Streptomyces, novel genes (vanK and vanJ) are characterized with no counterparts found in the resistance clusters of pathogenic bacteria. The expression of vancomycin resistance pathway is induced by the VanS-VanR two component system, and D-Ala-D-Lac or D-Ala-D-Ser dipsipeptides are formed in place of D-Ala-D-Ala dipeptide. Thus, VCM cannot bind to pentadepsipeptide[D-Lac] or pentadepsipeptide[D-Ser]. The D-Ala-D-Lac variation shows high levels of resistance to VCM, especially in VanA type, wheras the D-Ala-D-Ser variation shows low levels of resistance. The modified pepidoglycan can interact with cross-linking enzymes (PBPs), thus cell wall is successfully formed.

[Genes]
- mraY (AK36_275): phospho-N-acetylmuramoyl-pentapeptide-transferase [K01000; EC 2.7.8.13]
- alr (AK36_1860): alanine racemase [K01775; EC 5.1.1.1]
- alr (AK36_4275): alanine racemase [K01775; EC 5.1.1.1]
- AK36_268: D-alanine--D-alanine ligase family protein [K01921; EC 6.3.2.4]
- murF (AK36_276): UDP-N-acetylmuramoyl-tripeptide--D-alanyl-D-alanine ligase family protein [K01929; EC 6.3.2.10]
- murG (AK36_270): undecaprenyldiphospho-muramoylpentapeptide beta-N-acetylglucosaminyltransferase [K02563; EC 2.4.1.227]
- AK36_3780: D-ala-D-ala dipeptidase family protein [K08641; EC 3.4.13.22]
